A KEGG organism pathway
Organism: Ensifer aridi (Prokaryotes > Bacteria > Alphaproteobacteria > Ensifer)
The steps and any description are KEGG's general ones. This genome's genes are matched to them by orthology.
Only part of this genome's gene assignments is listed here. (part 2 of 2)

Further reactions
* Prephenate <=> L-Arogenate. Oxaloacetate + L-Arogenate <=> L-Aspartate + Prephenate (R01731, EC 2.6.1.57). Catalysed by aromatic-amino-acid transaminase: tatA.
* Cadaverine => N-Hydroxycadaverine. Cadaverine + FADH2 + Oxygen <=> N-Hydroxycadaverine + FAD + H2O (R13598, EC 1.14.13.-). Catalysed by putrescine/cadaverine/1,3-diaminopropane N-hydroxylase: basC (ACEP9W_25185).
* Acyl-carrier protein + Malonyl-CoA <=> Malonyl-[acyl-carrier protein]. Malonyl-CoA + Acyl-carrier protein <=> CoA + Malonyl-[acyl-carrier protein] (R01626, EC 2.3.1.39). Catalysed by [acyl-carrier-protein] S-malonyltransferase: fabD (ACEP9W_08260).
* Acetyl-CoA <=> Malonyl-CoA. ATP + Acetyl-CoA + HCO3- <=> ADP + Orthophosphate + Malonyl-CoA (R00742, EC 6.4.1.2). Catalysed by acetyl-CoA carboxylase, biotin carboxylase subunit: accC (ACEP9W_07315); acetyl-CoA carboxylase carboxyl transferase subunit beta: accD (ACEP9W_14005); acetyl-CoA carboxylase biotin carboxyl carrier protein: accB (ACEP9W_07310); acetyl-CoA/propionyl-CoA/long-chain acyl-CoA carboxylase, biotin carboxylase, biotin carboxyl carrier protein: ACEP9W_24410.
* Acetaldehyde <=> Acetate. Acetaldehyde + NAD+ + H2O <=> Acetate + NADH + H+ (R00710, EC 1.2.1.3). Catalysed by aldehyde dehydrogenase (NAD+): ACEP9W_18000.
* cis-beta-D-Glucosyl-2-hydroxycinnamate <=> cis-2-Hydroxycinnamate. cis-beta-D-Glucosyl-2-hydroxycinnamate + H2O <=> cis-2-Hydroxycinnamate + D-Glucose (R04998, EC 3.2.1.21). Catalysed by beta-glucosidase: ACEP9W_16395.
* Acetaldehyde <=> Acetate. Acetaldehyde + NADP+ + H2O <=> Acetate + NADPH + H+ (R00711, EC 1.2.1.-). Catalysed by aldehyde dehydrogenase: adh (ACEP9W_01585).
* Malonyl-CoA <=> Dodecanoyl-[acyl-carrier protein]. Malonyl-CoA + Acetyl-CoA <=> Dodecanoyl-[acyl-carrier protein] (R11671). Catalysed by 3-oxoacyl-[acyl-carrier protein] reductase: ACEP9W_02510, fabG (ACEP9W_08255), ACEP9W_15560; enoyl-[acyl-carrier protein] reductase I: fabI (ACEP9W_09505), fabI (ACEP9W_12875); [acyl-carrier-protein] S-malonyltransferase: fabD.
* Phosphoenolpyruvate + Glycerone <=> Pyruvate + Glycerone phosphate (R01012, EC 2.7.1.121). Catalysed by phosphoenolpyruvate---glycerone phosphotransferase subunit DhaK: dhaK (ACEP9W_18430).
* Pyruvate <=> Phosphoenolpyruvate. ATP + Pyruvate <=> ADP + Phosphoenolpyruvate (R00200, EC 2.7.1.40). Catalysed by pyruvate kinase: pyk (ACEP9W_16860).
* Pyruvate <=> Acetyl-CoA. Pyruvate + CoA + NAD+ <=> Acetyl-CoA + CO2 + NADH + H+ (R00209, EC 1.2.1.104). Catalysed by pyruvate dehydrogenase E1 component subunit alpha: pdhA (ACEP9W_06625); dihydrolipoyl dehydrogenase: lpdA.
* Sinapyl alcohol <=> Syringyl lignin (R03919, EC 1.11.1.21). Catalysed by catalase-peroxidase: katG (ACEP9W_18695).
* 3,4-Dihydroxy-L-phenylalanine <=> Dopamine. 3,4-Dihydroxy-L-phenylalanine <=> Dopamine + CO2 (R02080, EC 4.1.1.28). Catalysed by aromatic-L-amino-acid/L-tryptophan decarboxylase: ACEP9W_24785.
* L-Tyrosine <=> 3-(4-Hydroxyphenyl)pyruvate. L-Tyrosine + 2-Oxoglutarate <=> 3-(4-Hydroxyphenyl)pyruvate + L-Glutamate (R00734, EC 2.6.1.57). Catalysed by aromatic-amino-acid transaminase: tatA.
* L-Tyrosine <=> Tyramine. L-Tyrosine <=> Tyramine + CO2 (R00736, EC 4.1.1.28). Catalysed by aromatic-L-amino-acid/L-tryptophan decarboxylase: ACEP9W_24785.
* Coniferyl alcohol <=> Guaiacyl lignin (R02596, EC 1.11.1.21). Catalysed by catalase-peroxidase: katG.
* 4-Coumaryl alcohol <=> p-Hydroxyphenyl lignin (R04007, EC 1.11.1.21). Catalysed by catalase-peroxidase: katG.
* Dimethylallyl diphosphate <=> tRNA containing 6-isopentenyladenosine. Dimethylallyl diphosphate + tRNA adenine <=> Diphosphate + tRNA containing 6-isopentenyladenosine (R01122, EC 2.5.1.75). Catalysed by tRNA dimethylallyltransferase: miaA (ACEP9W_02745).
* Dimethylallyl diphosphate <=> 1-Hydroxy-2-methyl-2-butenyl 4-diphosphate. Dimethylallyl diphosphate + 2 Oxidized ferredoxin + H2O <=> 1-Hydroxy-2-methyl-2-butenyl 4-diphosphate + 2 Reduced ferredoxin + 2 H+ (R08210, EC 1.17.7.4). Catalysed by 4-hydroxy-3-methylbut-2-en-1-yl diphosphate reductase: ispH.
* 2-Oxoglutarate <=> Succinyl-CoA. 2-Oxoglutarate + CoA + NAD+ <=> Succinyl-CoA + CO2 + NADH + H+ (R08549, EC 1.2.1.105). Catalysed by dihydrolipoyl dehydrogenase: lpdA.
* L-Glutamate <=> 2-Oxoglutarate. 2 L-Glutamate + NADP+ <=> L-Glutamine + 2-Oxoglutarate + NADPH + H+ (R00114, EC 1.4.1.13). Catalysed by glutamate synthase (NADPH) large chain: gltB (ACEP9W_16755).
* L-Glutamate <=> L-Glutamyl 5-phosphate. ATP + L-Glutamate <=> ADP + L-Glutamyl 5-phosphate (R00239, EC 2.7.2.11). Catalysed by glutamate 5-kinase: proB (ACEP9W_15010).
* N-Acetyl-L-glutamate <=> N-Acetyl-L-glutamate 5-phosphate. ATP + N-Acetyl-L-glutamate <=> ADP + N-Acetyl-L-glutamate 5-phosphate (R02649, EC 2.7.2.8). Catalysed by acetylglutamate kinase: argB (ACEP9W_11815).
* Uroporphyrinogen I <=> Coproporphyrinogen I. Uroporphyrinogen I <=> Coproporphyrinogen I + 4 CO2 (R04972, EC 4.1.1.37). Catalysed by uroporphyrinogen decarboxylase: hemE.
* 3-Phospho-D-glycerate <=> 3-Phospho-D-glyceroyl phosphate. ATP + 3-Phospho-D-glycerate <=> ADP + 3-Phospho-D-glyceroyl phosphate (R01512, EC 2.7.2.3). Catalysed by phosphoglycerate kinase: pgk (ACEP9W_16995).
* 3-Phospho-D-glycerate <=> 3-Phosphonooxypyruvate. 3-Phospho-D-glycerate + NAD+ <=> 3-Phosphonooxypyruvate + NADH + H+ (R01513, EC 1.1.1.95). Catalysed by D-3-phosphoglycerate dehydrogenase / 2-oxoglutarate reductase: ACEP9W_13190.
* L-Serine <=> Pyruvate. L-Serine <=> Pyruvate + Ammonia (R00220, EC 4.3.1.17). Catalysed by L-serine dehydratase: ACEP9W_06830.
* L-Serine <=> O-Phospho-L-serine. O-Phospho-L-serine + H2O <=> L-Serine + Orthophosphate (R00582, EC 3.1.3.3). Catalysed by phosphoserine phosphatase: serB (ACEP9W_02740).
* 2-(2'-Methylthio)ethylmalic acid <=> 3-(2'-Methylthio)ethylmalic acid (R08620, EC 4.2.1.170). Catalysed by 3-isopropylmalate/(R)-2-methylmalate dehydratase large subunit: leuC.
* L-Homocysteine <=> L-Methionine. 5-Methyltetrahydropteroyltri-L-glutamate + L-Homocysteine <=> Tetrahydropteroyltri-L-glutamate + L-Methionine (R04405, EC 2.1.1.14). Catalysed by 5-methyltetrahydropteroyltriglutamate--homocysteine methyltransferase: metE (ACEP9W_28520).
* 2-Phospho-D-glycerate <=> Phosphoenolpyruvate. 2-Phospho-D-glycerate <=> Phosphoenolpyruvate + H2O (R00658, EC 4.2.1.11). Catalysed by enolase 1/2/3: eno (ACEP9W_06635).
* Ammonia <=> L-Glutamine. L-Glutamine + H2O <=> L-Glutamate + Ammonia (R00256, EC 3.5.1.2, 6.3.5.5). Catalysed by carbamoyl-phosphate synthase small subunit: carA; phosphoribosylformylglycinamidine synthase subunit PurQ / glutaminase: purQ (ACEP9W_04720).
* L-Proline <=> (S)-1-Pyrroline-5-carboxylate. L-Proline + Quinone <=> (S)-1-Pyrroline-5-carboxylate + Hydroquinone (R01253, EC 1.5.5.2). Catalysed by RHH-type transcriptional regulator, proline utilization regulon repressor / proline dehydrogenase / delta 1-pyrroline-5-carboxylate dehydrogenase: putA (ACEP9W_11665).
* ATP + Glycerol <=> ADP + sn-Glycerol 3-phosphate (R00847, EC 2.7.1.30). Catalysed by glycerol kinase: glpK (ACEP9W_01225).
* Links D-Glyceraldehyde and D-Glycerate. D-Glyceraldehyde + NAD+ + H2O <=> D-Glycerate + NADH + H+ (R01752, EC 1.2.1.3). Catalysed by aldehyde dehydrogenase (NAD+): ACEP9W_18000.
* CDP-diacylglycerol <=> Phosphatidylcholine. CDP-diacylglycerol + Choline <=> CMP + Phosphatidylcholine (R05794, EC 2.7.8.24). Catalysed by phosphatidylcholine synthase: pcsA (ACEP9W_05790).
* Phosphatidylethanolamine <=> Phosphatidyl-N-methylethanolamine. S-Adenosyl-L-methionine + Phosphatidylethanolamine <=> S-Adenosyl-L-homocysteine + Phosphatidyl-N-methylethanolamine (R02056, EC 2.1.1.17). Catalysed by phosphatidylethanolamine/phosphatidyl-N-methylethanolamine N-methyltransferase: pmtA (ACEP9W_12390).
* Phosphatidyl-N-methylethanolamine <=> Phosphatidyl-N-dimethylethanolamine. S-Adenosyl-L-methionine + Phosphatidyl-N-methylethanolamine <=> S-Adenosyl-L-homocysteine + Phosphatidyl-N-dimethylethanolamine (R03424, EC 2.1.1.71). Catalysed by phosphatidylethanolamine/phosphatidyl-N-methylethanolamine N-methyltransferase: pmtA.
* Phosphatidyl-N-dimethylethanolamine <=> Phosphatidylcholine. S-Adenosyl-L-methionine + Phosphatidyl-N-dimethylethanolamine <=> S-Adenosyl-L-homocysteine + Phosphatidylcholine (R01320, EC 2.1.1.71). Catalysed by phosphatidylethanolamine/phosphatidyl-N-methylethanolamine N-methyltransferase: pmtA.
* ADP <=> ATP. ATP + NDP <=> ADP + Nucleoside triphosphate (R00331, EC 2.7.4.6). Catalysed by nucleoside-diphosphate kinase: ndk (ACEP9W_08140).
* N-Acetyl-L-glutamate 5-semialdehyde <=> N-Acetyl-L-glutamate 5-phosphate. N-Acetyl-L-glutamate 5-semialdehyde + Orthophosphate + NADP+ <=> N-Acetyl-L-glutamate 5-phosphate + NADPH + H+ (R03443, EC 1.2.1.38). Catalysed by N-acetyl-gamma-glutamyl-phosphate reductase: argC (ACEP9W_07745).
* L-Ornithine <=> Putrescine. L-Ornithine <=> Putrescine + CO2 (R00670, EC 4.1.1.17). Catalysed by ornithine decarboxylase: odc2 (ACEP9W_16475).
* sn-Glycerol 3-phosphate <=> 1-Acyl-sn-glycerol 3-phosphate. Acyl phosphate + sn-Glycerol 3-phosphate <=> 1-Acyl-sn-glycerol 3-phosphate + Orthophosphate (R12241, EC 2.3.1.275). Catalysed by acyl phosphate:glycerol-3-phosphate acyltransferase: plsY (ACEP9W_07410).
* D-Ribulose 5-phosphate <=> D-Xylulose 5-phosphate (R01529, EC 5.1.3.1). Catalysed by ribulose-phosphate 3-epimerase: rpe (ACEP9W_03935), rpe (ACEP9W_04770).
* 2-Polyprenyl-6-methoxy-1,4-benzoquinone <=> 2-Polyprenyl-3-methyl-6-methoxy-1,4-benzoquinone. 2-Polyprenyl-6-methoxy-1,4-benzoquinone + S-Adenosyl-L-methionine <=> 2-Polyprenyl-3-methyl-6-methoxy-1,4-benzoquinone + S-Adenosyl-L-homocysteine (R08774). Catalysed by demethylmenaquinone methyltransferase / 2-methoxy-6-polyprenyl-1,4-benzoquinol methylase: ubiE.
* D-Fructose 1,6-bisphosphate <=> Glycerone phosphate + D-Glyceraldehyde 3-phosphate (R01068, EC 4.1.2.13). Catalysed by fructose-bisphosphate aldolase, class II: fba (ACEP9W_03955), fba (ACEP9W_18530).
* D-Glyceraldehyde 3-phosphate <=> Glycerone phosphate (R01015, EC 5.3.1.1). Catalysed by triosephosphate isomerase (TIM): tpiA (ACEP9W_06660).
* D-Glyceraldehyde 3-phosphate <=> 3-Phospho-D-glyceroyl phosphate. D-Glyceraldehyde 3-phosphate + Orthophosphate + NAD+ <=> 3-Phospho-D-glyceroyl phosphate + NADH + H+ (R01061, EC 1.2.1.12). Catalysed by glyceraldehyde 3-phosphate dehydrogenase (phosphorylating): gap (ACEP9W_17005).
* D-Ribose 5-phosphate <=> D-Ribulose 5-phosphate (R01056, EC 5.3.1.6). Catalysed by ribose 5-phosphate isomerase A: rpiA (ACEP9W_04320).
* D-Glyceraldehyde 3-phosphate + Sedoheptulose 7-phosphate <=> D-Erythrose 4-phosphate + D-Fructose 6-phosphate. Sedoheptulose 7-phosphate + D-Glyceraldehyde 3-phosphate <=> D-Erythrose 4-phosphate + D-Fructose 6-phosphate (R08575, EC 2.2.1.2). Catalysed by transaldolase: fsa (ACEP9W_15435).
* 2-Oxoadipate <=> Glutaryl-CoA. 2-Oxoadipate + CoA + NAD+ <=> Glutaryl-CoA + CO2 + NADH + H+ (R01933, EC 1.2.1.-). Catalysed by dihydrolipoyl dehydrogenase: lpdA.
* Indole <=> L-Tryptophan. L-Serine + Indole <=> L-Tryptophan + H2O (R00674, EC 4.2.1.20). Catalysed by tryptophan synthase alpha chain: trpA.
* L-Arginine <=> Urea + L-Ornithine. L-Arginine + H2O <=> L-Ornithine + Urea (R00551, EC 3.5.3.1). Catalysed by arginase: rocF (ACEP9W_15605).
* Agmatine <=> Putrescine. Agmatine + H2O <=> Putrescine + Urea (R01157, EC 3.5.3.11). Catalysed by agmatinase: speB (ACEP9W_07740).
* Propanoyl-CoA <=> (S)-Methylmalonyl-CoA. ATP + Propanoyl-CoA + HCO3- <=> ADP + Orthophosphate + (S)-Methylmalonyl-CoA (R01859, EC 6.4.1.3). Catalysed by acetyl-CoA/propionyl-CoA/long-chain acyl-CoA carboxylase, biotin carboxylase, biotin carboxyl carrier protein: ACEP9W_24410.
* (S)-Malate <=> Fumarate. (S)-Malate <=> Fumarate + H2O (R01082, EC 4.2.1.2). Catalysed by fumarate hydratase, class II: fumC (ACEP9W_04305).
* alpha-D-Glucose 6-phosphate <=> beta-D-Glucose 6-phosphate (R02739, EC 5.3.1.9). Catalysed by glucose-6-phosphate isomerase: pgi (ACEP9W_11575).
* beta-D-Glucose 6-phosphate <=> D-Glucono-1,5-lactone 6-phosphate. beta-D-Glucose 6-phosphate + NADP+ <=> D-Glucono-1,5-lactone 6-phosphate + NADPH + H+ (R02736, EC 1.1.1.363, 1.1.1.49). Catalysed by glucose-6-phosphate 1-dehydrogenase: zwf (ACEP9W_10605).
* D-Glucono-1,5-lactone 6-phosphate <=> 6-Phospho-D-gluconate. D-Glucono-1,5-lactone 6-phosphate + H2O <=> 6-Phospho-D-gluconate (R02035, EC 3.1.1.31). Catalysed by 6-phosphogluconolactonase: pgl (ACEP9W_10610).
* 6-Phospho-D-gluconate <=> D-Ribulose 5-phosphate. 6-Phospho-D-gluconate + NADP+ <=> D-Ribulose 5-phosphate + CO2 + NADPH + H+ (R01528, EC 1.1.1.44). Catalysed by 6-phosphogluconate dehydrogenase: gndA (ACEP9W_03695).
* 6-Phospho-D-gluconate <=> D-Ribulose 5-phosphate. 6-Phospho-D-gluconate + NAD+ <=> D-Ribulose 5-phosphate + CO2 + NADH + H+ (R10221, EC 1.1.1.343). Catalysed by 6-phosphogluconate dehydrogenase: gndA.
* beta-D-Glucose 6-phosphate <=> D-Glucono-1,5-lactone 6-phosphate. beta-D-Glucose 6-phosphate + NAD+ <=> D-Glucono-1,5-lactone 6-phosphate + NADH + H+ (R10907, EC 1.1.1.363). Catalysed by glucose-6-phosphate 1-dehydrogenase: zwf.
* alpha-D-Glucose 6-phosphate <=> beta-D-Fructose 6-phosphate (R02740, EC 5.3.1.9). Catalysed by glucose-6-phosphate isomerase: pgi.
* alpha-D-Glucose 6-phosphate <=> D-Fructose 6-phosphate (R13199, EC 5.3.1.9). Catalysed by glucose-6-phosphate isomerase: pgi.
* D-Glucose 6-phosphate <=> D-Glucose. ATP + D-Glucose <=> ADP + D-Glucose 6-phosphate (R00299, EC 2.7.1.2). Catalysed by glucokinase: ACEP9W_13475.
* D-Glucose 6-phosphate <=> D-Fructose 6-phosphate (R00771, EC 5.3.1.9). Catalysed by glucose-6-phosphate isomerase: pgi.
* L-Homoserine <=> O-Succinyl-L-homoserine. Succinyl-CoA + L-Homoserine <=> CoA + O-Succinyl-L-homoserine (R01777, EC 2.3.1.46). Catalysed by homoserine O-succinyltransferase/O-acetyltransferase: metA (ACEP9W_14760).
* Succinate <=> Succinyl-CoA. ATP + Succinate + CoA <=> ADP + Orthophosphate + Succinyl-CoA (R00405, EC 6.2.1.5). Catalysed by succinyl-CoA synthetase alpha subunit: sucD (ACEP9W_15375); succinyl-CoA synthetase beta subunit: sucC (ACEP9W_15370).
* Succinate <=> Fumarate. Quinone + Succinate <=> Hydroquinone + Fumarate (R02164, EC 1.3.5.1). Catalysed by succinate dehydrogenase flavoprotein subunit: sdhA (ACEP9W_15305); succinate dehydrogenase cytochrome b subunit: sdhC (ACEP9W_15295); succinate dehydrogenase membrane anchor subunit: sdhD (ACEP9W_15300).
* Fe-coproporphyrin III <=> Coproporphyrin III. Fe-coproporphyrin III + 2 H+ <=> Coproporphyrin III + Fe2+ (R11329, EC 4.99.1.9). Catalysed by protoporphyrin/coproporphyrin ferrochelatase: hemH.
* IMP <=> 1-(5'-Phosphoribosyl)-5-formamido-4-imidazolecarboxamide. IMP + H2O <=> 1-(5'-Phosphoribosyl)-5-formamido-4-imidazolecarboxamide (R01127, EC 3.5.4.10). Catalysed by phosphoribosylaminoimidazolecarboxamide formyltransferase / IMP cyclohydrolase: purH (ACEP9W_14250).
* IMP <=> Xanthosine 5'-phosphate. IMP + NAD+ + H2O <=> Xanthosine 5'-phosphate + NADH + H+ (R01130, EC 1.1.1.205). Catalysed by IMP dehydrogenase: guaB (ACEP9W_10225).
* Xanthosine 5'-phosphate <=> Xanthine. Xanthosine 5'-phosphate + Diphosphate <=> Xanthine + 5-Phospho-alpha-D-ribose 1-diphosphate (R02142, EC 2.4.2.22, 2.4.2.8). Catalysed by hypoxanthine phosphoribosyltransferase: hpt (ACEP9W_17525); xanthine phosphoribosyltransferase: gpt (ACEP9W_05625).
* Xanthosine 5'-phosphate <=> Xanthosine. Xanthosine 5'-phosphate + H2O <=> Xanthosine + Orthophosphate (R02719, EC 3.1.3.5). Catalysed by 5'/3'-nucleotidase: surE (ACEP9W_06185).
* Sulfate <=> Adenylyl sulfate. ATP + Sulfate <=> Diphosphate + Adenylyl sulfate (R00529, EC 2.7.7.4). Catalysed by bifunctional enzyme CysN/CysC: cysN (ACEP9W_27435); sulfate adenylyltransferase subunit 1: cysN (ACEP9W_09250); sulfate adenylyltransferase subunit 2: cysD (ACEP9W_09245), cysD (ACEP9W_27430).
* L-Asparagine <=> L-Aspartate. ATP + L-Aspartate + L-Glutamine + H2O <=> AMP + Diphosphate + L-Asparagine + L-Glutamate (R00578, EC 6.3.5.4). Catalysed by asparagine synthase (glutamine-hydrolysing): asnB (ACEP9W_23495), asnB (ACEP9W_27445).
* Ethanol <=> Acetaldehyde. Ethanol + NAD+ <=> Acetaldehyde + NADH + H+ (R00754, EC 1.1.1.1). Catalysed by S-(hydroxymethyl)glutathione dehydrogenase / alcohol dehydrogenase: ACEP9W_06910, ACEP9W_27760.
* 5-Phosphoribosylamine <=> 5-Phospho-alpha-D-ribose 1-diphosphate. 5-Phosphoribosylamine + Diphosphate + L-Glutamate <=> L-Glutamine + 5-Phospho-alpha-D-ribose 1-diphosphate + H2O (R01072, EC 2.4.2.14). Catalysed by amidophosphoribosyltransferase: purF (ACEP9W_08330).
* Butanoyl-CoA <=> Crotonoyl-CoA. Butanoyl-CoA + FAD <=> FADH2 + Crotonoyl-CoA (R01175, EC 1.3.8.7). Catalysed by acyl-CoA dehydrogenase: ACEP9W_02045.
* alpha-D-Glucose <=> beta-D-Glucose (R01602, EC 5.1.3.3). Catalysed by aldose 1-epimerase: ACEP9W_14755.
* beta-D-Glucose <=> beta-D-Glucose 6-phosphate. ATP + beta-D-Glucose <=> ADP + beta-D-Glucose 6-phosphate (R01600, EC 2.7.1.2). Catalysed by glucokinase: ACEP9W_13475.
* Apo-[acyl-carrier protein] <=> Acyl-carrier protein. CoA + Apo-[acyl-carrier protein] <=> Adenosine 3',5'-bisphosphate + Acyl-carrier protein (R01625, EC 2.7.8.7). Catalysed by holo-[acyl-carrier protein] synthase: acpS (ACEP9W_08590).
* alpha-D-Glucose <=> alpha-D-Glucose 6-phosphate. ATP + alpha-D-Glucose <=> ADP + alpha-D-Glucose 6-phosphate (R01786, EC 2.7.1.2). Catalysed by glucokinase: ACEP9W_13475.
* Prunasin <=> Mandelonitrile. Prunasin + H2O <=> Mandelonitrile + D-Glucose (R02558, EC 3.2.1.21). Catalysed by beta-glucosidase: ACEP9W_16395.
* Prunasin <=> Amygdalin. Prunasin + D-Glucose <=> Amygdalin + H2O (R02985, EC 3.2.1.21). Catalysed by beta-glucosidase: ACEP9W_16395.
* (S)-3-Hydroxybutanoyl-CoA <=> Crotonoyl-CoA. (S)-3-Hydroxybutanoyl-CoA <=> Crotonoyl-CoA + H2O (R03026, EC 4.2.1.17). Catalysed by enoyl-CoA hydratase: ACEP9W_12185.
* (S)-2-Methylbutanoyl-CoA <=> 2-Methylbut-2-enoyl-CoA. (S)-2-Methylbutanoyl-CoA + Acceptor <=> 2-Methylbut-2-enoyl-CoA + Reduced acceptor (R03172, EC 1.3.8.7). Catalysed by acyl-CoA dehydrogenase: ACEP9W_02045.
* 5-Phosphoribosylamine <=> 5'-Phosphoribosylglycinamide. ATP + 5-Phosphoribosylamine + Glycine <=> ADP + Orthophosphate + 5'-Phosphoribosylglycinamide (R04144, EC 6.3.4.13). Catalysed by phosphoribosylamine---glycine ligase: purD (ACEP9W_09775).
* 5'-Phosphoribosylglycinamide <=> 5'-Phosphoribosyl-N-formylglycinamide. 10-Formyltetrahydrofolate + 5'-Phosphoribosylglycinamide <=> Tetrahydrofolate + 5'-Phosphoribosyl-N-formylglycinamide (R04325, EC 2.1.2.2). Catalysed by phosphoribosylglycinamide formyltransferase 1: purN (ACEP9W_08050).
* 5'-Phosphoribosyl-N-formylglycinamide <=> 2-(Formamido)-N1-(5'-phosphoribosyl)acetamidine. ATP + 5'-Phosphoribosyl-N-formylglycinamide + L-Glutamine + H2O <=> ADP + Orthophosphate + 2-(Formamido)-N1-(5'-phosphoribosyl)acetamidine + L-Glutamate (R04463, EC 6.3.5.3). Catalysed by phosphoribosylformylglycinamidine synthase subunit PurS: purS (ACEP9W_04725); phosphoribosylformylglycinamidine synthase subunit PurQ / glutaminase: purQ; phosphoribosylformylglycinamidine synthase subunit PurL: purL (ACEP9W_04680).
* 2-(Formamido)-N1-(5'-phosphoribosyl)acetamidine <=> Aminoimidazole ribotide. ATP + 2-(Formamido)-N1-(5'-phosphoribosyl)acetamidine <=> ADP + Orthophosphate + Aminoimidazole ribotide (R04208, EC 6.3.3.1). Catalysed by phosphoribosylformylglycinamidine cyclo-ligase: purM (ACEP9W_08045).
* 5-Carboxyamino-1-(5-phospho-D-ribosyl)imidazole <=> 1-(5-Phospho-D-ribosyl)-5-amino-4-imidazolecarboxylate (R07405, EC 5.4.99.18). Catalysed by 5-(carboxyamino)imidazole ribonucleotide mutase: purE (ACEP9W_16885).
* 1-(5-Phospho-D-ribosyl)-5-amino-4-imidazolecarboxylate <=> 1-(5'-Phosphoribosyl)-5-amino-4-(N-succinocarboxamide)-imidazole. ATP + 1-(5-Phospho-D-ribosyl)-5-amino-4-imidazolecarboxylate + L-Aspartate <=> ADP + Orthophosphate + 1-(5'-Phosphoribosyl)-5-amino-4-(N-succinocarboxamide)-imidazole (R04591, EC 6.3.2.6). Catalysed by phosphoribosylaminoimidazole-succinocarboxamide synthase: purC (ACEP9W_04730).
* 1-(5'-Phosphoribosyl)-5-amino-4-(N-succinocarboxamide)-imidazole <=> 1-(5'-Phosphoribosyl)-5-amino-4-imidazolecarboxamide. 1-(5'-Phosphoribosyl)-5-amino-4-(N-succinocarboxamide)-imidazole <=> Fumarate + 1-(5'-Phosphoribosyl)-5-amino-4-imidazolecarboxamide (R04559, EC 4.3.2.2). Catalysed by adenylosuccinate lyase: purB (ACEP9W_04755).
* 1-(5'-Phosphoribosyl)-5-amino-4-imidazolecarboxamide <=> 1-(5'-Phosphoribosyl)-5-formamido-4-imidazolecarboxamide. 10-Formyltetrahydrofolate + 1-(5'-Phosphoribosyl)-5-amino-4-imidazolecarboxamide <=> Tetrahydrofolate + 1-(5'-Phosphoribosyl)-5-formamido-4-imidazolecarboxamide (R04560, EC 2.1.2.3). Catalysed by phosphoribosylaminoimidazolecarboxamide formyltransferase / IMP cyclohydrolase: purH.
* (2S,3S)-3-Hydroxy-2-methylbutanoyl-CoA <=> 2-Methylbut-2-enoyl-CoA. (2S,3S)-3-Hydroxy-2-methylbutanoyl-CoA <=> 2-Methylbut-2-enoyl-CoA + H2O (R04204, EC 4.2.1.17). Catalysed by enoyl-CoA hydratase: ACEP9W_12185.
* 2-Octaprenyl-6-methoxy-1,4-benzoquinone <=> 2-Octaprenyl-3-methyl-6-methoxy-1,4-benzoquinone. 2-Octaprenyl-6-methoxy-1,4-benzoquinone + S-Adenosyl-L-methionine <=> 2-Octaprenyl-3-methyl-6-methoxy-1,4-benzoquinone + S-Adenosyl-L-homocysteine (R04990). Catalysed by demethylmenaquinone methyltransferase / 2-methoxy-6-polyprenyl-1,4-benzoquinol methylase: ubiE.
* 2-Octaprenyl-3-methyl-5-hydroxy-6-methoxy-1,4-benzoquinone <=> Ubiquinone-8. 2-Octaprenyl-3-methyl-5-hydroxy-6-methoxy-1,4-benzoquinone + S-Adenosyl-L-methionine <=> Ubiquinone-8 + S-Adenosyl-L-homocysteine (R05614, EC 2.1.1.64). Catalysed by 2-polyprenyl-6-hydroxyphenyl methylase / 3-demethylubiquinone-9 3-methyltransferase: ubiG.
* Diplopterol <=> Squalene. Squalene + H2O <=> Diplopterol (R07323, EC 4.2.1.129). Catalysed by squalene-hopene/tetraprenyl-beta-curcumene cyclase: shc (ACEP9W_28675).
* dTDP-6-deoxy-beta-L-talose <=> dTDP-L-rhamnose (R10279, EC 5.1.3.25). Catalysed by dTDP-L-rhamnose 4-epimerase: ACEP9W_23255, ACEP9W_27495.
* Very-long-chain acyl-CoA <=> Very-long-chain alpha-carboxyacyl-CoA. ATP + Very-long-chain acyl-CoA + HCO3- <=> ADP + Orthophosphate + Very-long-chain alpha-carboxyacyl-CoA (R13256, EC 6.4.1.-). Catalysed by acetyl-CoA/propionyl-CoA/long-chain acyl-CoA carboxylase, biotin carboxylase, biotin carboxyl carrier protein: ACEP9W_24410.
* D-Fructose <=> D-Fructose 6-phosphate. ATP + D-Fructose <=> ADP + D-Fructose 6-phosphate (R00760, EC 2.7.1.4). Catalysed by fructokinase: ACEP9W_15695.
* Sucrose <=> D-Fructose. Sucrose + H2O <=> D-Fructose + D-Glucose (R00801, EC 3.2.1.20, 3.2.1.26). Catalysed by alpha-glucosidase: ACEP9W_10630; beta-fructofuranosidase: ACEP9W_22420.
* alpha,alpha'-Trehalose 6-phosphate <=> alpha,alpha-Trehalose. alpha,alpha'-Trehalose 6-phosphate + H2O <=> alpha,alpha-Trehalose + Orthophosphate (R02778, EC 3.1.3.12). Catalysed by trehalose 6-phosphate phosphatase: otsB (ACEP9W_25325).
* Links UDP-glucose and UDP-6-sulfoquinovose. UDP-glucose + Sulfite <=> UDP-6-sulfoquinovose + H2O (R05775, EC 3.13.1.1). Catalysed by UDP-sulfoquinovose synthase: ACEP9W_17105.
* (S)-3-Methyl-2-oxopentanoic acid + Enzyme N6-(lipoyl)lysine <=> [Dihydrolipoyllysine-residue (2-methylpropanoyl)transferase] S-(2-methylbutanoyl)dihydrolipoyllysine + CO2 (R04225, EC 1.2.4.4). Catalysed by 2-oxoisovalerate dehydrogenase E1 component subunit alpha: ACEP9W_16180.
* Enzyme N6-(dihydrolipoyl)lysine + NAD+ <=> Enzyme N6-(lipoyl)lysine + NADH + H+ (R07618, EC 1.8.1.4). Catalysed by dihydrolipoyl dehydrogenase: lpdA.

Other genes on the map
* ppdK (ACEP9W_09305): pyruvate, orthophosphate dikinase [K01006; EC 2.7.9.1]
* plsX (ACEP9W_07850): phosphate acyltransferase [K03621; EC 2.3.1.274]
* ACEP9W_25175: N1-citryl-N4-acetyl-N4-hydroxy-1-aminopropane synthase [K28695; EC 6.3.2.-]

The pathway described above: Biosynthesis of secondary metabolites - Ensifer aridi
KEGG pathway eaw01110

Modules complete in this genome
* Valine/isoleucine biosynthesis, pyruvate => valine / 2-oxobutanoate => isoleucine (M00019)
* Cysteine biosynthesis, serine => cysteine (M00021)
* Shikimate pathway, phosphoenolpyruvate + erythrose-4P => chorismate (M00022)
* Tryptophan biosynthesis, chorismate => tryptophan (M00023)
* Phenylalanine biosynthesis, chorismate => phenylpyruvate => phenylalanine (M00024)
* Histidine biosynthesis, PRPP => histidine (M00026)
* Glyoxylate cycle (M00012)
* Leucine biosynthesis, 2-oxoisovalerate => 2-oxoisocaproate (M00432)
* dTDP-L-Rha biosynthesis, Glc-1P => dTDP-L-Rha (M00793)
